One subsystem of SRR9275525.asm1 (Gibbons-Lab/2021_microbiome_course_data), a genome-scale metabolic model of an organism or community that the file does not name: 4 reactions and 3 genes.
The model file names no subsystems; reactions are grouped by the subsystem or pathway that their identifiers have in BiGG, VMH, KEGG or MetaCyc, so a group may be only a fragment of its pathway.

1. 2-dehydro-3-deoxy-phosphogluconate aldolase, EC 4.1.3.16, 4.1.3.42
   4 Hydroxy 2 oxoglutarate ⇌ Glyoxylate + Pyruvate  (cytosol)
   Rhea 18169, 18170; KEGG R00470; MetaNetX MNXR97219

2. Glyoxylate oxidase
   Glyoxylate + H2O + Nicotinamide adenine dinucleotide → 2 H+ + Nicotinamide adenine dinucleotide - reduced + Oxalate  (cytosol)
   Genes: k141_33_80
   MetaNetX MNXR100304

3. Serine-glyoxilate aminotransferase, EC 2.6.1.45
   Glyoxylate + L-Serine ⇌ Glycine + Hydroxypyruvate  (cytosol)
   Rhea 19125, 19126; KEGG R00588; MetaNetX MNXR104361

4. (3R)-3-Hydroxybutanoyl-CoA hydro-lyase, EC 4.2.1.55
   (R)-3-Hydroxybutyryl-CoA ⇌ Crotonoyl-CoA + H2O  (cytosol)
   Genes: k141_14_137 or k141_14_138
   MetaNetX MNXR94890

Genes: k141_33_80, k141_14_137, k141_14_138

Subsystem: Glyoxylate and dicarboxylate metabolism